One subsystem of Andres (Talon-Jost/SynCom), a genome-scale metabolic model of an organism or community that the file does not name: 19 reactions and 19 genes.

1. Tryptamine:oxygen oxidoreductase(deaminating)(flavin-containing), EC 1.4.3.4, 1.4.3.9
   H2O + O2 + Tryptamine -> H2O2 + NH3 + Indoleacetaldehyde  (cytosol)
   Genes: gnl_DSMZ_unitig_0_quiver_consensus_1566758_1568098

2. Tyramine:oxygen oxidoreductase(deaminating)(flavin-containing), EC 1.4.3.4, 1.4.3.9
   H2O + O2 + Tyramine -> H2O2 + NH3 + 4-Hydroxyphenylacetaldehyde  (cytosol)
   Genes: gnl_DSMZ_unitig_0_quiver_consensus_1566758_1568098

3. 4-Hydroxyphenylacetaldehyde:NAD+ oxidoreductase, EC 1.2.1.5
   H2O + NAD + 4-Hydroxyphenylacetaldehyde <-> 2 H+ + NADH + 4-Hydroxyphenylacetate  (cytosol)
   Genes: gnl_DSMZ_unitig_0_quiver_consensus_1266793_1265372 or gnl_DSMZ_unitig_0_quiver_consensus_1271596_1270181 or gnl_DSMZ_unitig_0_quiver_consensus_2336076_2337554 or gnl_DSMZ_unitig_0_quiver_consensus_240754_242169 or gnl_DSMZ_unitig_0_quiver_consensus_2675802_2677316 or gnl_DSMZ_unitig_0_quiver_consensus_3129274_3130752 or gnl_DSMZ_unitig_0_quiver_consensus_3474489_3475952 or gnl_DSMZ_unitig_0_quiver_consensus_3929091_3930542 or gnl_DSMZ_unitig_0_quiver_consensus_398703_397282 or gnl_DSMZ_unitig_0_quiver_consensus_4062040_4060589 or gnl_DSMZ_unitig_0_quiver_consensus_4098407_4096932 or gnl_DSMZ_unitig_0_quiver_consensus_4192410_4190968 or gnl_DSMZ_unitig_0_quiver_consensus_4339104_4340543 or gnl_DSMZ_unitig_0_quiver_consensus_5575875_5574460 or gnl_DSMZ_unitig_0_quiver_consensus_5932829_5931387 or gnl_DSMZ_unitig_0_quiver_consensus_6231957_6233459 or gnl_DSMZ_unitig_0_quiver_consensus_6529499_6530944 or gnl_DSMZ_unitig_0_quiver_consensus_6859512_6858040

4. Aminoacetone:oxygen oxidoreductase(deaminating)(flavin-containing), EC 1.4.3.4, 1.4.3.9
   H2O + O2 + Aminoacetone -> H2O2 + NH3 + 2-Oxopropanal  (cytosol)
   Genes: gnl_DSMZ_unitig_0_quiver_consensus_1566758_1568098

5. 4-[(1R)-2-Amino-1-hydroxyethyl]-1,2-benzenediol:oxygen oxidoreductase(deaminating)(flavin-containing), EC 1.4.3.4, 1.4.3.9
   H2O + O2 + Arterenol -> H2O2 + NH3 + 3,4-Dihydroxymandelaldehyde  (cytosol)
   Genes: gnl_DSMZ_unitig_0_quiver_consensus_1566758_1568098

6. Phenethylamine:oxygen oxidoreductase (deaminating), EC 1.4.3.4, 1.4.3.9
   H2O + O2 + Phenethylamine -> H2O2 + NH3 + alpha-Tolualdehyde  (cytosol)
   Genes: gnl_DSMZ_unitig_0_quiver_consensus_1566758_1568098

7. 5-Hydroxytryptamine:oxygen oxidoreductase(deaminating)(flavin-containing), EC 1.4.3.4, 1.4.3.9
   H2O + O2 + Serotonin -> H2O2 + NH3 + 5-Hydroxyindoleacetaldehyde  (cytosol)
   Genes: gnl_DSMZ_unitig_0_quiver_consensus_1566758_1568098

8. 4-[(1R)-1-Hydroxy-2-(methylamino)ethyl]-1,2-benzenediol:oxygen oxidoreductase(deaminating)(flavin-containing), EC 1.4.3.4, 1.4.3.9
   H2O + O2 + L-Adrenaline -> H2O2 + 3,4-Dihydroxymandelaldehyde + Methanamine  (cytosol)
   Genes: gnl_DSMZ_unitig_0_quiver_consensus_1566758_1568098

9. N-Acetylputrescine:oxygen oxidoreductase(deaminating)(flavin-containing), EC 1.4.3.4, 1.4.3.9
   H2O + O2 + N-Acetylputrescine -> H2O2 + NH3 + N4-Acetylaminobutanal  (cytosol)
   Genes: gnl_DSMZ_unitig_0_quiver_consensus_1566758_1568098

10. 4-(2-Aminoethyl)-1,2-benzenediol:oxygen oxidoreductase(deaminating)(flavin-containing), EC 1.4.3.4, 1.4.3.9
   H2O + O2 + Dopamine -> H2O2 + NH3 + Protocatechuatealdehyde  (cytosol)
   Genes: gnl_DSMZ_unitig_0_quiver_consensus_1566758_1568098

11. N-Methylhistamine:oxygen oxidoreductase (deaminating) (copper-containing), EC 1.4.3.4, 1.4.3.9
   H2O + O2 + 3-Methylhistamine -> H2O2 + NH3 + Methylimidazoleacetaldehyde  (cytosol)
   Genes: gnl_DSMZ_unitig_0_quiver_consensus_1566758_1568098

12. 3-Methoxytyramine:oxygen oxidoreductase (deaminating) (copper-containing), EC 1.4.3.4, 1.4.3.9
   H2O + O2 + 3-Methoxytyramine -> H2O2 + NH3 + 3-Methoxy-4-hydroxyphenylacetaldehyde  (cytosol)
   Genes: gnl_DSMZ_unitig_0_quiver_consensus_1566758_1568098

13. L-Normetanephrine:oxygen oxidoreductase (deaminating) (copper-containing), EC 1.4.3.4, 1.4.3.9
   H2O + O2 + L-Normetanephrine -> H2O2 + NH3 + 3-Methoxy-4-hydroxyphenylglycolaldehyde  (cytosol)
   Genes: gnl_DSMZ_unitig_0_quiver_consensus_1566758_1568098

14. L-Metanephrine:oxygen oxidoreductase (deaminating) (flavin-containing), EC 1.4.3.4, 1.4.3.9
   H2O + O2 + L-Metanephrine -> H2O2 + Methanamine + 3-Methoxy-4-hydroxyphenylglycolaldehyde  (cytosol)
   Genes: gnl_DSMZ_unitig_0_quiver_consensus_1566758_1568098

15. 3-Hydroxykynurenamine:oxygen oxidoreductase(deaminating)(flavin-containing), EC 1.4.3.4, 1.4.3.9
   O2 + 3-Hydroxykynurenamine -> H2O2 + NH3 + Quinoline-4,8-diol  (cytosol)
   Genes: gnl_DSMZ_unitig_0_quiver_consensus_1566758_1568098

16. 5-Hydroxykynurenamine:oxygen oxidoreductase(deaminating)(flavin-containing), EC 1.4.3.4, 1.4.3.9
   O2 + 5-Hydroxykynurenamine -> H2O2 + NH3 + Quinoline-4,6-diol  (cytosol)
   Genes: gnl_DSMZ_unitig_0_quiver_consensus_1566758_1568098

17. didemethylcitalopram:oxygen oxidoreductase(deaminating)(flavin-containing), EC 1.4.3.4, 1.4.3.9
   H2O + O2 + Didemethylcitalopram -> H2O2 + NH3 + Citalopram aldehyde  (cytosol)
   Genes: gnl_DSMZ_unitig_0_quiver_consensus_1566758_1568098

18. Citalopram:oxygen oxidoreductase(deaminating)(flavin-containing), EC 1.4.3.4, 1.4.3.9
   H2O + O2 + Citalopram -> H2O2 + Citalopram aldehyde + (CH3)2NH  (cytosol)
   Genes: gnl_DSMZ_unitig_0_quiver_consensus_1566758_1568098

19. Demethylcitalopram:oxygen oxidoreductase(deaminating)(flavin-containing), EC 1.4.3.4, 1.4.3.9
   H2O + O2 + Demethylcitalopram -> H2O2 + Methanamine + Citalopram aldehyde  (cytosol)
   Genes: gnl_DSMZ_unitig_0_quiver_consensus_1566758_1568098

Genes: gnl_DSMZ_unitig_0_quiver_consensus_1566758_1568098, gnl_DSMZ_unitig_0_quiver_consensus_1266793_1265372, gnl_DSMZ_unitig_0_quiver_consensus_1271596_1270181, gnl_DSMZ_unitig_0_quiver_consensus_2336076_2337554, gnl_DSMZ_unitig_0_quiver_consensus_240754_242169, gnl_DSMZ_unitig_0_quiver_consensus_2675802_2677316, gnl_DSMZ_unitig_0_quiver_consensus_3129274_3130752, gnl_DSMZ_unitig_0_quiver_consensus_3474489_3475952, gnl_DSMZ_unitig_0_quiver_consensus_3929091_3930542, gnl_DSMZ_unitig_0_quiver_consensus_398703_397282, gnl_DSMZ_unitig_0_quiver_consensus_4062040_4060589, gnl_DSMZ_unitig_0_quiver_consensus_4098407_4096932, gnl_DSMZ_unitig_0_quiver_consensus_4192410_4190968, gnl_DSMZ_unitig_0_quiver_consensus_4339104_4340543, gnl_DSMZ_unitig_0_quiver_consensus_5575875_5574460, gnl_DSMZ_unitig_0_quiver_consensus_5932829_5931387, gnl_DSMZ_unitig_0_quiver_consensus_6231957_6233459, gnl_DSMZ_unitig_0_quiver_consensus_6529499_6530944, gnl_DSMZ_unitig_0_quiver_consensus_6859512_6858040

Subsystem: TYR-DEG-4HPAC